# O-Antigen nucleotide sugar biosynthesis - Cellvibrio sp. KY-YJ-3
KEGG pathway cek00541
Organism: Cellvibrio sp. KY-YJ-3 (Prokaryotes > Bacteria > other Gammaproteobacteria > Cellvibrio)
Projected from a reference pathway through KEGG orthologs, so not all of it need apply to this organism.
Class: Metabolism > Glycan biosynthesis and metabolism

The O-antigen is a repetitive glycan polymer with a repeat unit of two to six sugar residues, and comprises the outermost and immunogenic domain of the lipopolysaccharide (map00540). Most of the sugar residues are derived from nucleotide sugars and the genes for their biosynthesis seem to be well conserved among Gram-negative bacterial species. They include UDP-sugars synthesized from Glc-1P via UDP-Glc or from GlcNAc-1P via UDP-GlcNAc, GDP-sugars synthesized from Fru-6P via GDP-Man, and dTDP-sugars and CDP-sugars synthesized from Glc-1P via dTDP-Glc and CDP-Glc, respectively. CMP-sugars are also synthesized from UDP-GlcNAc. The O-antigen nucleotide sugar biosynthesis genes often form gene clusters with glycosyltransferase genes and other processing genes such as for translocation and polymerization.

## dTDP-L-Rha biosynthesis, Glc-1P => dTDP-L-Rha (module M00793, complete in this genome)
Step 1: D-Glucose 1-phosphate => dTDP-glucose. dTTP + D-Glucose 1-phosphate <=> Diphosphate + dTDP-glucose (R02328, EC 2.7.7.24). Catalysed by glucose-1-phosphate thymidylyltransferase: rfbA (D0B88_02975).
Step 2: dTDP-glucose => dTDP-4-oxo-6-deoxy-D-glucose. dTDP-glucose <=> dTDP-4-oxo-6-deoxy-D-glucose + H2O (R06513, EC 4.2.1.46). Catalysed by dTDP-glucose 4,6-dehydratase: rfbB (D0B88_02970).
Step 3: dTDP-4-oxo-6-deoxy-D-glucose <=> dTDP-4-dehydro-beta-L-rhamnose (R06514, EC 5.1.3.13). Catalysed by dTDP-4-dehydrorhamnose 3,5-epimerase: rfbC (D0B88_02985).
Step 4: dTDP-4-dehydro-beta-L-rhamnose => dTDP-L-rhamnose. dTDP-L-rhamnose + NADP+ <=> dTDP-4-dehydro-beta-L-rhamnose + NADPH + H+ (R02777, EC 1.1.1.133). Catalysed by dTDP-4-dehydrorhamnose reductase: rfbD (D0B88_02980), D0B88_00665.

## UDP-GalNAcA biosynthesis, UDP-GlcNAc => UDP-GalNAcA (module M01036, partly present)
Step 1: UDP-N-acetyl-alpha-D-glucosamine => UDP-N-acetyl-2-amino-2-deoxy-D-glucuronate. UDP-N-acetyl-alpha-D-glucosamine + 2 NAD+ + H2O <=> UDP-N-acetyl-2-amino-2-deoxy-D-glucuronate + 2 NADH + 2 H+ (R00421, EC 1.1.1.136). Catalysed by UDP-N-acetyl-D-glucosamine/UDP-N-acetyl-D-galactosamine dehydrogenase: tviB (D0B88_02935).
Step 2: UDP-N-acetyl-2-amino-2-deoxy-D-glucuronate <=> UDP-N-acetyl-D-galactosaminuronic acid. Reaction R08706. No gene is listed for this step.
Step 3: From the substrate of step 1: UDP-N-acetyl-alpha-D-glucosamine => UDP-N-acetyl-D-galactosamine. Reaction R00418. No gene is listed for this step.
Step 4: UDP-N-acetyl-D-galactosamine => UDP-N-acetyl-D-galactosaminuronic acid. UDP-N-acetyl-D-galactosamine + 2 NAD+ + H2O <=> UDP-N-acetyl-D-galactosaminuronic acid + 2 NADH + 2 H+ (R06894, EC 1.1.1.-). Catalysed by UDP-N-acetyl-D-glucosamine/UDP-N-acetyl-D-galactosamine dehydrogenase: tviB.

## Further reactions
* UDP-N-acetyl-alpha-D-glucosamine => UDP-2-acetamido-4-dehydro-2,6-dideoxyglucose. UDP-N-acetyl-alpha-D-glucosamine <=> UDP-2-acetamido-4-dehydro-2,6-dideoxyglucose + H2O (R10266, EC 4.2.1.135). Catalysed by UDP-N-acetylglucosamine 4,6-dehydratase: D0B88_03045.
* UDP-glucose => UDP-glucuronate. UDP-glucose + H2O + 2 NAD+ <=> UDP-glucuronate + 2 NADH + 2 H+ (R00286, EC 1.1.1.22). Catalysed by UDPglucose 6-dehydrogenase: D0B88_02965.
* D-Mannose 1-phosphate <=> GDP-mannose. GTP + D-Mannose 1-phosphate <=> Diphosphate + GDP-mannose (R00885, EC 2.7.7.13). Catalysed by mannose-1-phosphate guanylyltransferase: D0B88_02955.
* D-Glucose 1-phosphate <=> UDP-glucose. UTP + D-Glucose 1-phosphate <=> Diphosphate + UDP-glucose (R00289, EC 2.7.7.9). Catalysed by UTP--glucose-1-phosphate uridylyltransferase: galU (D0B88_12710).
* N-Acetyl-alpha-D-glucosamine 1-phosphate => UDP-N-acetyl-alpha-D-glucosamine. UTP + N-Acetyl-alpha-D-glucosamine 1-phosphate <=> Diphosphate + UDP-N-acetyl-alpha-D-glucosamine (R00416, EC 2.7.7.23). Catalysed by bifunctional UDP-N-acetylglucosamine pyrophosphorylase / glucosamine-1-phosphate N-acetyltransferase: glmU (D0B88_03965).

## Other genes on the map
* galE (D0B88_11545): UDP-glucose 4-epimerase GalE [K01784; EC 5.1.3.2]
* galE (D0B88_19050): UDP-glucose 4-epimerase GalE [K01784; EC 5.1.3.2]
* D0B88_18290: glycosyltransferase [K01854; EC 5.4.99.9]
* D0B88_02940: NAD-dependent epimerase [K08679; EC 5.1.3.6]
* D0B88_02960: phosphomannomutase [K01840; EC 5.4.2.8]
* D0B88_12705: phosphomannomutase CpsG [K01840; EC 5.4.2.8]

## Compounds on the reference map, across all species
UDP-glucose; UDP-N-acetyl-alpha-D-glucosamine; UDP-alpha-D-galactose; D-Fructose 6-phosphate; GDP-mannose; D-Glucose 1-phosphate; CMP-N-acetylneuraminate; UDP-glucuronate; UDP-N-acetyl-D-galactosamine; N-Acetylneuraminate; D-Mannose 6-phosphate; GDP-L-fucose; CDP-glucose; UDP-D-galacturonate; D-Mannose 1-phosphate; N-Acetyl-D-mannosamine; dTDP-4-dehydro-beta-L-rhamnose; dTDP-glucose; UDP-N-acetyl-D-mannosamine; CDP-4-dehydro-6-deoxy-D-glucose; GDP-4-dehydro-6-deoxy-D-mannose; CDP-abequose; UDP-L-iduronate; GDP-6-deoxy-D-talose; GDP-6-deoxy-D-mannose; dTDP-6-deoxy-beta-L-talose; dTDP-L-rhamnose; CDP-3,6-dideoxy-D-glucose; CDP-3,6-dideoxy-D-mannose; UDP-alpha-D-galactofuranose; dTDP-4-amino-4,6-dideoxy-D-glucose; CDP-4-dehydro-3,6-dideoxy-D-glucose; dTDP-4-amino-4,6-dideoxy-D-galactose; N-Acetyl-alpha-D-glucosamine 1-phosphate; UDP-N-acetyl-2-amino-2-deoxy-D-glucuronate; UDP-2-acetamido-4-dehydro-2,6-dideoxyglucose; UDP-2-acetamido-4-amino-2,4,6-trideoxy-alpha-D-glucose; dTDP-4-acetamido-4,6-dideoxy-D-glucose; UDP-N-acetyl-D-mannosaminouronate; dTDP-D-fucose; dTDP-4-oxo-6-deoxy-D-glucose; dTDP-3-oxo-6-deoxy-D-glucose; dTDP-3-amino-3,6-dideoxy-D-glucose; UDP-N-acetyl-D-galactosaminuronic acid; CDP-4-dehydro-3,6-dideoxy-D-glucose epimer; CDP-ascarylose; UDP-2,3-diacetamido-2,3-dideoxy-alpha-D-glucuronate; UDP-2,3-diacetamido-2,3-dideoxy-alpha-D-mannuronate; UDP-2-acetamido-2,6-dideoxy-beta-L-arabino-hexos-4-ulose; dTDP-3-amino-3,6-dideoxy-alpha-D-galactopyranose; dTDP-3-dehydro-6-deoxy-alpha-D-galactopyranose; UDP-4-amino-4,6-dideoxy-N-acetyl-beta-L-altrosamine; UDP-2,4-bis(acetamido)-2,4,6-trideoxy-beta-L-altropyranose; 2,4-Bis(acetamido)-2,4,6-trideoxy-beta-L-altropyranose; Pseudaminic acid; CMP-pseudaminic acid; dTDP-3-acetamido-3,6-dideoxy-alpha-D-galactopyranose; UDP-2-acetamido-3-amino-2,3-dideoxy-alpha-D-glucuronate; UDP-2-acetamido-2-deoxy-alpha-D-ribo-hex-3-uluronate; dTDP-4-acetamido-4,6-dideoxy-alpha-D-galactose; GDP-4-dehydro-3,6-dideoxy-alpha-D-mannose; GDP-beta-L-colitose; GDP-4-amino-4,6-dideoxy-alpha-D-mannose; GDP-4-acetamido-4,6-dideoxy-alpha-D-mannose; dTDP-alpha-D-fucofuranose; UDP-2-acetamido-2,6-dideoxy-beta-L-talose; UDP-2-acetamido-2,6-dideoxy-beta-L-lyxo-4-hexulose; UDP-N-acetyl-beta-L-fucosamine; UDP-2-acetamido-2-deoxy-alpha-D-galacturonamide; UDP-2,3-dideoxy-2-acetamido-3-acetamidino-alpha-D-mannuronic acid; UDP-2-acetamido-4-(D-alanylamino)-2,4,6-trideoxy-alpha-D-glucopyranose; UDP-2-acetamido-4-(D-alanylamino)-2,4,6-trideoxy-alpha-D-mannopyranose; 2-Acetamido-4-(D-alanylamino)-2,4,6-trideoxy-D-mannopyranose; 5-N-Acetyl-7-N-(D-alanyl)-legionaminic acid; CMP-5-N-acetyl-7-N-(D-alanyl)-legionaminic acid; UDP-2,4-diacetamido-2,4,6-trideoxy-beta-L-idose; UDP-2,4-diacetamido-2,4,6-trideoxy-beta-L-gulose; 2,4-Diacetamido-2,4,6-trideoxy-beta-L-gulose; 5,7-Diacetamido-3,5,7,9-tetradeoxy-L-glycero-D-galacto-non-2-ulosonic acid; CMP-5,7-diacetamido-3,5,7,9-tetradeoxy-L-glycero-D-galacto-non-2-ulosonic acid; dTDP-3-acetamido-3,6-dideoxy-alpha-D-glucose; UDP-2-acetamido-2,6-dideoxy-beta-L-mannose; UDP-2-acetamido-2,6-dideoxy-beta-L-glucose; UDP-2-acetamido-2,6-dideoxy-alpha-D-galactose; UDP-2-acetamido-2,6-dideoxy-alpha-D-glucose; UDP-2,6-dideoxy-2-acetamidino-beta-L-galactose; UDP-4-amino-4,6-dideoxy-N-acetyl-beta-L-idosamine; GDP-N-formyl-alpha-D-perosamine; UDP-2-acetamido-4-amino-2,4,6-trideoxy-D-galactose; UDP-2-acetamido-2-deoxy-L-altruronic acid

## Modules complete in this genome
* CMP-KDO biosynthesis, ribulose-5P => CMP-KDO (M00063)
* dTDP-L-Rha biosynthesis, Glc-1P => dTDP-L-Rha (M00793)

## Related pathways
* Amino sugar and nucleotide sugar metabolism
